One subsystem of Path2Models BMID000000141557, a genome-scale metabolic model of Coraliomargarita akajimensis (strain DSM 45221 / IAM 15411 / JCM 23193 / KCTC 12865): 19 reactions and 32 genes.
The model assigns no subsystems; reactions are grouped by the KEGG pathway of their KEGG reaction, so a group may be only a fragment of its pathway. Arrows are two-way because the pipeline did not curate directions.

1. 5-phosphoribosylamine:diphosphate phospho-alpha-D-ribosyltransferase (glutamate-amidating), EC 2.4.2.14
   H2O + L-glutamine zwitterion + 5-phosphoribosyl diphosphate <=> diphosphate(3-) + 5-phosphonato-D-ribosylaminium(1-) + L-glutamate  (intracellular)
   Genes: Caka_1296 or MetaCyc_GI4D_1319_MONOMER

2. hydrogen-carbonate:L-glutamine amido-ligase (ADP-forming, carbamate-phosphorylating), EC 6.3.5.5
   H2O + 2 ATP + L-glutamine zwitterion + bicarbonate <=> 2 H(+) + carbamoyl phosphate(2-) + 2 ADP + L-glutamate + phosphate  (intracellular)
   Genes: Caka_1978 or Caka_2506 or MetaCyc_GI4D_2018_MONOMER or MetaCyc_GI4D_2551_MONOMER

3. carbamoyl-phosphate:L-aspartate carbamoyltransferase, EC 2.1.3.2
   H(+) + N-carbamoyl-L-aspartate(2-) + phosphate <=> carbamoyl phosphate(2-) + L-aspartate(1-)  (intracellular)
   Genes: Caka_0748 or MetaCyc_GI4D_752_MONOMER

4. IMP:L-aspartate ligase (GDP-forming), EC 6.3.4.4
   H(+) + IMP(2-) + L-aspartate(1-) + GTP <=> 2 H(+) + GDP(2-) + N(6)-(1,2-dicarboxylatoethyl)-AMP(4-) + phosphate  (intracellular)
   Genes: Caka_1877 or MetaCyc_GI4D_1916_MONOMER

5. N6-(1,2-dicarboxyethyl)AMP AMP-lyase (fumarate-forming), EC 4.3.2.2
   AMP + fumarate(2-) <=> N(6)-(1,2-dicarboxylatoethyl)-AMP(4-)  (intracellular)
   Genes: Caka_2311 or MetaCyc_GI4D_2353_MONOMER

6. L-Aspartic acid:oxygen oxidoreductase (deaminating), EC 1.4.3.15, 1.4.3.16, 1.4.3.2
   H2O + dioxygen + L-aspartate(1-) <=> NH4(+) + hydrogen peroxide + oxaloacetate  (intracellular)
   Genes: Caka_2234

7. L-glutamate:NAD+ oxidoreductase (deaminating), EC 1.4.1.2, 1.4.1.3, 1.4.1.4
   H2O + NAD(+) + L-glutamate <=> H(+) + NADH(2-) + NH4(+) + 2-oxoglutarate  (intracellular)
   Genes: Caka_1527 or Caka_1870 or Caka_2525

8. L-Aspartate:2-oxoglutarate aminotransferase, EC 2.6.1.1
   oxaloacetate + L-glutamate <=> 2-oxoglutarate + L-aspartate(1-)  (intracellular)
   Genes: Caka_2525

9. L-Glutamate:NADP+ oxidoreductase (transaminating), EC 1.4.1.13
   H(+) + 2-oxoglutarate + L-glutamine zwitterion + NADPH <=> NADP(+) + 2 L-glutamate  (intracellular)
   Genes: Caka_1870 or Caka_1527 or Caka_2525 or MetaCyc_GI4D_1909_MONOMER

10. L-glutamate:NAD+ oxidoreductase (transaminating), EC 1.4.1.14
   H(+) + NADH(2-) + 2-oxoglutarate + L-glutamine zwitterion <=> NAD(+) + 2 L-glutamate  (intracellular)
   Genes: Caka_1870 or Caka_1527 or Caka_2525 or MetaCyc_GI4D_1909_MONOMER

11. L-Glutamate:NADP+ oxidoreductase (deaminating), EC 1.4.1.13, 1.4.1.2, 1.4.1.3, 1.4.1.4
   H2O + NADP(+) + L-glutamate <=> H(+) + NH4(+) + 2-oxoglutarate + NADPH  (intracellular)
   Genes: Caka_1527 or Caka_1870 or Caka_2525 or MetaCyc_GI4D_1909_MONOMER

12. L-Alanine:2-oxoglutarate aminotransferase, EC 2.6.1.2
   pyruvate + L-glutamate <=> 2-oxoglutarate + L-alanine zwitterion  (intracellular)
   Genes: Caka_2525

13. L-Glutamate:ammonia ligase (ADP-forming), EC 6.3.1.2
   H(+) + L-glutamine zwitterion + ADP + phosphate <=> NH4(+) + ATP + L-glutamate  (intracellular)
   Genes: Caka_2072 or Caka_2744 or Caka_2989 or MetaCyc_GI4D_2112_MONOMER or MetaCyc_GI4D_2796_MONOMER

14. L-Glutamine amidohydrolase, EC 1.4.1.13, 1.4.7.1, 3.5.1.2, 3.5.1.38, 4.3.3.6, 6.3.5.4, 6.3.5.5
   H2O + L-glutamine zwitterion <=> NH4(+) + L-glutamate  (intracellular)
   Genes: Caka_2989 or Caka_2072 or Caka_2744 or MetaCyc_GI4D_1909_MONOMER or MetaCyc_GI4D_2018_MONOMER or MetaCyc_GI4D_2551_MONOMER or MetaCyc_GI4D_1908_MONOMER or MetaCyc_GI4D_3045_MONOMER

15. L-glutamine:D-fructose-6-phosphate isomerase (deaminating), EC 2.6.1.16
   L-glutamine zwitterion + beta-D-fructofuranose 6-phosphate(2-) <=> 2-ammonio-2-deoxy-D-glucopyranose 6-phosphate(1-) + L-glutamate  (intracellular)
   Genes: Caka_2459 or Caka_0541 or Caka_2441 or MetaCyc_GI4D_2503_MONOMER

16. L-aspartate:L-glutamine amido-ligase (AMP-forming), EC 6.3.5.4
   H2O + ATP + L-glutamine zwitterion + L-aspartate(1-) <=> H(+) + diphosphate(3-) + AMP + L-asparagine zwitterion + L-glutamate  (intracellular)
   Genes: Caka_1870

17. L-Citrulline:L-aspartate ligase (AMP-forming), EC 6.3.4.5
   H(+) + diphosphate(3-) + AMP + (N(omega)-L-arginino)succinate(1-) <=> L-citrulline zwitterion + ATP + L-aspartate(1-)  (intracellular)
   Genes: Caka_2413 or MetaCyc_GI4D_2455_MONOMER

18. Carbon-dioxide:ammonia ligase (ADP-forming,carbamate-phosphorylating), EC 6.3.4.16
   3 H(+) + carbamoyl phosphate(2-) + 2 ADP + phosphate <=> CO(2) + NH4(+) + H2O + 2 ATP  (intracellular)
   Genes: MetaCyc_GI4D_2018_MONOMER or MetaCyc_GI4D_2551_MONOMER

19. 2-(Nomega-L-arginino)succinate arginine-lyase (fumarate-forming), EC 4.3.2.1
   L-argininium(1+) + fumarate(2-) <=> (N(omega)-L-arginino)succinate(1-)  (intracellular)
   Genes: Caka_3035 or MetaCyc_GI4D_3092_MONOMER

Subsystem: Alanine, aspartate and glutamate metabolism